The Consensus Genome-Scale Metabolic Model of Yeast (hongzhonglu/digital_cell_course): Starch and sucrose metabolism
Organism: Saccharomyces cerevisiae S288C
10 reactions and 23 genes.

1. 1,3-beta-glucan synthase (r_0005), EC 2.4.1.34
   UDP-D-glucose [cytoplasm] -> (1->3)-beta-D-glucan [cell envelope] + H+ [cytoplasm] + UDP [cytoplasm]
   Genes: (RHO1 [YPR165W] and FKS1 [YLR342W]) or (RHO1 [YPR165W] and GSC2 [YGR032W]) or (RHO1 [YPR165W] and FKS3 [YMR306W])
   Evidence: PMID 7649185
   Note: MetaNetX ID curated (PR #220)

2. 1,6-beta-glucan synthase (r_0006)
   UDP-D-glucose [cytoplasm] -> (1->6)-beta-D-glucan [cell envelope] + H+ [cytoplasm] + UDP [cytoplasm]
   Genes: SKN1 [YGR143W] or KRE6 [YPR159W]
   Evidence: PMID 8321211

3. alpha,alpha-trehalase (r_0193), EC 3.2.1.28
   H2O + trehalose -> 2 D-glucose  (vacuole)
   Genes: ATH1 [YPR026W] or NTH2 [YBR001C]

4. alpha,alpha-trehalose-phosphate synthase (UDP-forming) (r_0195), EC 2.4.1.15, 3.1.3.12
   D-glucose 6-phosphate + UDP-D-glucose -> alpha,alpha-trehalose 6-phosphate + H+ + UDP  (cytoplasm)
   Genes: (TPS1 [YBR126C] and TPS2 [YDR074W] and TSL1 [YML100W]) or (TPS1 [YBR126C] and TPS2 [YDR074W] and TPS3 [YMR261C])
   Evidence: PMID 21623372
   Note: MetaNetX ID curated (PR #220)

5. trehalose-phosphatase (r_1051), EC 2.4.1.15, 3.1.3.12
   alpha,alpha-trehalose 6-phosphate + H2O -> phosphate + trehalose  (cytoplasm)
   Genes: (TPS1 [YBR126C] and TPS2 [YDR074W] and TSL1 [YML100W]) or (TPS1 [YBR126C] and TPS2 [YDR074W] and TPS3 [YMR261C])
   Evidence: PMID 21623372

6. alpha,alpha-trehalase (r_0194), EC 3.2.1.28
   H2O + trehalose -> 2 D-glucose  (cytoplasm)
   Genes: NTH1 [YDR001C]
   Evidence: PMID 8764988

7. exo-1,3-beta-glucan glucohydrase (r_0370), EC 3.2.1.58, 3.2.1.6
   (1->3)-beta-D-glucan + H2O -> D-glucose  (extracellular)
   Genes: EXG2 [YDR261C] or BGL2 [YGR282C] or EXG1 [YLR300W] or DSE4 [YNR067C] or SPR1 [YOR190W]
   Evidence: PMID 8458852

8. glycogen (starch) synthase (r_0510), EC 2.4.1.11, 2.4.1.186
   UDP-D-glucose -> glycogen + H+ + UDP  (cytoplasm)
   Genes: (GSY1 [YFR015C] and GLG2 [YJL137C]) or (GSY1 [YFR015C] and GLG1 [YKR058W]) or (GLG2 [YJL137C] and GSY2 [YLR258W]) or (GLG1 [YKR058W] and GSY2 [YLR258W])
   Evidence: PMID 8900126
   Note: MetaNetX ID curated (PR #220) | model.S(610,399) curated (PR #222)

9. sucrose hydrolyzing enzyme (r_1024), EC 3.2.1.26
   H2O + sucrose -> D-fructose + D-glucose  (extracellular)
   Genes: SUC2 [YIL162W]

10. alpha-glucosidase (r_4378), EC 3.2.1.20
   H2O + 6-O-alpha-D-glucopyranosyl-D-fructofuranose -> D-fructose + D-glucose  (cytoplasm)
   Note: added after the Biolog update (PR #149); sabiork:11700;6-O-alpha-D-glucopyranosyl-D-fructofuranose_C Source